De Novo Triacylglycerol Biosynthesis TG(20:0/a-15:0/i-14:0) (SMP0105599, PW106640)

Organism: Rattus norvegicus
Category: Metabolic

Description
A triglyceride (TG, triacylglycerol, TAG, or triacylglyceride) is an ester derived from glycerol and three fatty acids. Triglycerides are the main constituents of body fat in humans and other animals, as well as vegetable fat. They are also present in the blood to enable the bidirectional transference of adipose fat and blood glucose from the liver, and are a major component of human skin oils (Wikipedia). De novo biosynthesis of triglycerides is also known as the phosphatidic acid pathway, and it is mainly associated with the liver and adipose tissue. All membrane-localized enzymes are coloured dark green in the image. First, dihydroxyacetone phosphate (or glycerone phosphate) from glycolysis is used by the cytosolic enzyme glycerol-3-phosphate dehydrogenase [NAD(+)] to synthesize sn-glycerol 3-phosphate. Second, the mitochondrial outer membrane enzyme glycerol-3-phosphate acyltransferase esterifies an acyl-group to the sn-1 position of sn-glycerol 3-phosphate to form 1-acyl-sn-glycerol 3-phosphate (lysophosphatidic acid or LPA). The next three steps are localized to the endoplasmic reticulum membrane. The enzyme 1-acyl-sn-glycerol-3-phosphate acyltransferase converts LPA into phosphatidic acid (1,2-diacyl-sn-glycerol 3-phosphate) by esterifying an acyl-group to the sn-2 position of the glycerol backbone. Next, magnesium-dependent phosphatidate phosphatase catalyzes the conversion of phosphatidic acid into diacylglycerol. Last, the enzyme diacylglycerol O-acyltransferase synthesizes triacylglycerol from diacylglycerol and a fatty acyl-CoA.

Steps
1. NADH + Dihydroxyacetone phosphate + Hydrogen Ion => NAD + Glycerol 3-phosphate; catalysed by Glycerol-3-phosphate dehydrogenase [NAD(+)], cytoplasmic (Gpd1l)
2. Eicosanoyl-CoA + Glycerol 3-phosphate => Coenzyme A + LPA(20:0/0:0); catalysed by Glycerol-3-phosphate acyltransferase 2, mitochondrial (Gpat2)
3. Transport: LPA(20:0/0:0) [Mitochondrial Outer Membrane] => LPA(20:0/0:0) [Endoplasmic Reticulum Membrane]
4. LPA(20:0/0:0) + Anteisopentadecanoyl-CoA => Coenzyme A + PA(20:0/a-15:0); catalysed by 1-acylglycerol-3-phosphate O-acyltransferase 1
5. PA(20:0/a-15:0) + Water => Phosphate + DG(20:0/a-15:0/0:0); catalysed by Lipin 2
6. Isotetradecanoyl-CoA + DG(20:0/a-15:0/0:0) => Coenzyme A + TG(20:0/a-15:0/i-14:0); catalysed by Diacylglycerol O-acyltransferase (Dgat1)

Linked pathways
Glycolysis via Dihydroxyacetone phosphate

Proteins
Glycerol-3-phosphate dehydrogenase [NAD(+)] (Gpd1l, D3ZAP9); Glycerol-3-phosphate acyltransferase 2, mitochondrial (Gpat2, D3ZI76); 1-acylglycerol-3-phosphate O-acyltransferase 1; Lipin 2; Diacylglycerol O-acyltransferase 1 (Dgat1, Q9ERM3)

Metabolites
Anteisopentadecanoyl-CoA; Coenzyme A; DG(20:0/a-15:0/0:0); Dihydroxyacetone phosphate; Eicosanoyl-CoA; Glycerol 3-phosphate; Hydrogen Ion; Isotetradecanoyl-CoA; LPA(20:0/0:0); NAD; NADH; PA(20:0/a-15:0); Phosphate; TG(20:0/a-15:0/i-14:0); Water